# Folate biosynthesis - Burkholderia cepacia ATCC 25416
KEGG pathway bcep00790
Organism: Burkholderia cepacia ATCC 25416 (Prokaryotes > Bacteria > Betaproteobacteria > Burkholderia)
The steps and any description are KEGG's general ones. This genome's genes are matched to them by orthology.
Class: Metabolism > Metabolism of cofactors and vitamins

Tetrahydrofolate biosynthesis, GTP => THF (module M00126, complete in this genome)
(1) GTP => Formamidopyrimidine nucleoside triphosphate. GTP + H2O <=> Formamidopyrimidine nucleoside triphosphate (R00428, EC 3.5.4.16). Catalysed by GTP cyclohydrolase IA: APZ15_25420; GTP cyclohydrolase IB: APZ15_19865, APZ15_23190.
(2) Formamidopyrimidine nucleoside triphosphate => 2,5-Diaminopyrimidine nucleoside triphosphate. Formamidopyrimidine nucleoside triphosphate + H2O <=> 2,5-Diaminopyrimidine nucleoside triphosphate + Formate (R05046, EC 3.5.4.16). Catalysed by GTP cyclohydrolase IA: APZ15_25420; GTP cyclohydrolase IB: APZ15_19865, APZ15_23190.
(3) 2,5-Diaminopyrimidine nucleoside triphosphate <=> 2,5-Diamino-6-(5'-triphosphoryl-3',4'-trihydroxy-2'-oxopentyl)-amino-4-oxopyrimidine (R05048, EC 3.5.4.16). Catalysed by GTP cyclohydrolase IA: APZ15_25420; GTP cyclohydrolase IB: APZ15_19865, APZ15_23190.
(4) 2,5-Diamino-6-(5'-triphosphoryl-3',4'-trihydroxy-2'-oxopentyl)-amino-4-oxopyrimidine => 7,8-Dihydroneopterin 3'-triphosphate. 7,8-Dihydroneopterin 3'-triphosphate + H2O <=> 2,5-Diamino-6-(5'-triphosphoryl-3',4'-trihydroxy-2'-oxopentyl)-amino-4-oxopyrimidine (R04639, EC 3.5.4.16). Catalysed by GTP cyclohydrolase IA: APZ15_25420; GTP cyclohydrolase IB: APZ15_19865, APZ15_23190.
(5) 7,8-Dihydroneopterin 3'-triphosphate => Dihydroneopterin phosphate. 7,8-Dihydroneopterin 3'-triphosphate + H2O <=> Dihydroneopterin phosphate + Diphosphate (R04638, EC 3.6.1.67). Catalysed by dihydroneopterin triphosphate diphosphatase: APZ15_01480.
(6) Dihydroneopterin phosphate => 7,8-Dihydroneopterin. Reaction R04621. No gene is listed for this step.
- Alternative to steps 5-6: 7,8-Dihydroneopterin 3'-triphosphate => 7,8-Dihydroneopterin. 7,8-Dihydroneopterin 3'-triphosphate + 3 H2O <=> 7,8-Dihydroneopterin + 3 Orthophosphate (R04620, EC 3.1.3.1). Catalysed by alkaline phosphatase: APZ15_26415, APZ15_26420; alkaline phosphatase D: APZ15_32895.
(7) 7,8-Dihydroneopterin => 6-(Hydroxymethyl)-7,8-dihydropterin. 7,8-Dihydroneopterin <=> Glycolaldehyde + 6-(Hydroxymethyl)-7,8-dihydropterin (R03504, EC 4.1.2.25). Catalysed by 7,8-dihydroneopterin aldolase/epimerase/oxygenase: APZ15_02805, APZ15_22340.
(8) 6-(Hydroxymethyl)-7,8-dihydropterin => 6-Hydroxymethyl-7,8-dihydropterin diphosphate. ATP + 6-(Hydroxymethyl)-7,8-dihydropterin <=> AMP + 6-Hydroxymethyl-7,8-dihydropterin diphosphate (R03503, EC 2.7.6.3). Catalysed by 2-amino-4-hydroxy-6-hydroxymethyldihydropteridine diphosphokinase: APZ15_07370.
(9) From the product of step 7: 6-(Hydroxymethyl)-7,8-dihydropterin => Dihydropteroate. 6-(Hydroxymethyl)-7,8-dihydropterin + 4-Aminobenzoate <=> Dihydropteroate + H2O (R03066, EC 2.5.1.15). Catalysed by dihydropteroate synthase: APZ15_10195.
(10) From the product of step 8: 6-Hydroxymethyl-7,8-dihydropterin diphosphate => Dihydropteroate. 6-Hydroxymethyl-7,8-dihydropterin diphosphate + 4-Aminobenzoate <=> Diphosphate + Dihydropteroate (R03067, EC 2.5.1.15). Catalysed by dihydropteroate synthase: APZ15_10195.
(11) Dihydropteroate => Dihydrofolate. ATP + Dihydropteroate + L-Glutamate <=> ADP + Orthophosphate + Dihydrofolate (R02237, EC 6.3.2.12, 6.3.2.17). Catalysed by dihydrofolate synthase / folylpolyglutamate synthase: APZ15_19445.
(12) Dihydrofolate <=> Tetrahydrofolate. Tetrahydrofolate + NAD+ <=> Dihydrofolate + NADH + H+ (R00936, EC 1.5.1.3). Catalysed by dihydrofolate reductase: APZ15_09115. Alternatively: Tetrahydrofolate + NADP+ <=> Dihydrofolate + NADPH + H+ (R00939, EC 1.5.1.3). Catalysed by dihydrofolate reductase: APZ15_09115.

PreQ1 biosynthesis, GTP => 7-Aminomethyl-7-deazaguanine (module M00988, complete in this genome)
(1) GTP => Formamidopyrimidine nucleoside triphosphate. Reaction R00428 (APZ15_25420, APZ15_19865, APZ15_23190), as in step 1 of module M00126.
(2) Formamidopyrimidine nucleoside triphosphate => 2,5-Diaminopyrimidine nucleoside triphosphate. Reaction R05046 (APZ15_25420, APZ15_19865, APZ15_23190), as in step 2 of module M00126.
(3) 2,5-Diaminopyrimidine nucleoside triphosphate => 2,5-Diamino-6-(5'-triphosphoryl-3',4'-trihydroxy-2'-oxopentyl)-amino-4-oxopyrimidine. Reaction R05048 (APZ15_25420, APZ15_19865, APZ15_23190), as in step 3 of module M00126.
(4) 2,5-Diamino-6-(5'-triphosphoryl-3',4'-trihydroxy-2'-oxopentyl)-amino-4-oxopyrimidine => 7,8-Dihydroneopterin 3'-triphosphate. Reaction R04639 (APZ15_25420, APZ15_19865, APZ15_23190), as in step 4 of module M00126.
(5) 7,8-Dihydroneopterin 3'-triphosphate => 6-Carboxy-5,6,7,8-tetrahydropterin. 7,8-Dihydroneopterin 3'-triphosphate + H2O <=> 6-Carboxy-5,6,7,8-tetrahydropterin + Acetaldehyde + Triphosphate (R09959, EC 4.1.2.50). Catalysed by 6-pyruvoyltetrahydropterin/6-carboxytetrahydropterin synthase: APZ15_03500, APZ15_23185.
(6) 6-Carboxy-5,6,7,8-tetrahydropterin => 7-Carboxy-7-carbaguanine. 6-Carboxy-5,6,7,8-tetrahydropterin <=> 7-Carboxy-7-carbaguanine + Ammonia (R10002, EC 4.3.99.3). Catalysed by 7-carboxy-7-deazaguanine synthase: APZ15_03505.
(7) 7-Carboxy-7-carbaguanine => 7-Cyano-7-carbaguanine. 2 ATP + Ammonia + 7-Carboxy-7-carbaguanine <=> 2 AMP + 2 Diphosphate + 7-Cyano-7-carbaguanine (R09978, EC 6.3.4.20). Catalysed by 7-cyano-7-deazaguanine synthase: APZ15_03510.
(8) 7-Cyano-7-carbaguanine => 7-Aminomethyl-7-carbaguanine. 7-Aminomethyl-7-carbaguanine + 2 NADP+ <=> 7-Cyano-7-carbaguanine + 2 NADPH + 2 H+ (R07605, EC 1.7.1.13). Catalysed by 7-cyano-7-deazaguanine reductase: APZ15_01545.

Molybdenum cofactor biosynthesis, GTP => molybdenum cofactor (module M00880, complete in this genome)
(1) GTP => (8S)-3',8-Cyclo-7,8-dihydroguanosine 5'-triphosphate. GTP + S-Adenosyl-L-methionine + Reduced acceptor <=> (8S)-3',8-Cyclo-7,8-dihydroguanosine 5'-triphosphate + 5'-Deoxyadenosine + L-Methionine + Acceptor (R09394, EC 4.1.99.22). Catalysed by GTP 3',8-cyclase: APZ15_09255, APZ15_13705, APZ15_36870.
(2) (8S)-3',8-Cyclo-7,8-dihydroguanosine 5'-triphosphate => Precursor Z. (8S)-3',8-Cyclo-7,8-dihydroguanosine 5'-triphosphate + H2O <=> Precursor Z + Diphosphate (R11372, EC 4.6.1.17). Catalysed by cyclic pyranopterin monophosphate synthase: moaC (APZ15_01090).
(3) Precursor Z => Molybdopterin. Precursor Z + 2 Thiocarboxy-[sulfur-carrier protein] <=> Molybdopterin + 2 Sulfur-carrier protein (R09395, EC 2.8.1.12). Catalysed by molybdopterin synthase catalytic subunit: APZ15_14205, APZ15_36875.
(4) Molybdopterin => Adenylated molybdopterin. ATP + Molybdopterin <=> Diphosphate + Adenylated molybdopterin (R09726, EC 2.7.7.75). Catalysed by molybdopterin adenylyltransferase: APZ15_09100.
(5) Adenylated molybdopterin => Molybdoenzyme molybdenum cofactor. Adenylated molybdopterin + Molybdate <=> Molybdoenzyme molybdenum cofactor + AMP + H2O (R09735, EC 2.10.1.1). Catalysed by molybdopterin molybdotransferase: APZ15_09245, APZ15_14215, APZ15_36865.

Further reactions
- GTP => 2,5-Diamino-6-(5-phospho-D-ribosylamino)pyrimidin-4(3H)-one. GTP + 4 H2O <=> Formate + 2,5-Diamino-6-(5-phospho-D-ribosylamino)pyrimidin-4(3H)-one + 2 Orthophosphate (R00425, EC 3.5.4.25). Catalysed by GTP cyclohydrolase II: APZ15_29360; 3,4-dihydroxy 2-butanone 4-phosphate synthase / GTP cyclohydrolase II: APZ15_08455, APZ15_31795, APZ15_37915.
- 7,8-Dihydroneopterin 3'-triphosphate => 6-Pyruvoyltetrahydropterin. 7,8-Dihydroneopterin 3'-triphosphate <=> 6-Pyruvoyltetrahydropterin + Triphosphate (R04286, EC 4.2.3.12). Catalysed by 6-pyruvoyltetrahydropterin/6-carboxytetrahydropterin synthase: APZ15_03500, APZ15_23185.
- 7,8-Dihydroneopterin => 7,8-Dihydroxanthopterin. 7,8-Dihydroneopterin + Oxygen <=> 7,8-Dihydroxanthopterin + Formate + Glycolaldehyde (R11037, EC 1.13.11.81). Catalysed by 7,8-dihydroneopterin aldolase/epimerase/oxygenase: APZ15_02805, APZ15_22340.
- 7,8-Dihydroneopterin <=> 7,8-Dihydromonapterin (R11073, EC 5.1.99.8). Catalysed by 7,8-dihydroneopterin aldolase/epimerase/oxygenase: APZ15_02805, APZ15_22340.
- Dihydrofolate <=> Folate. Dihydrofolate + NAD+ <=> Folate + NADH + H+ (R02235, EC 1.5.1.3). Catalysed by dihydrofolate reductase: APZ15_09115.
- Folate => Tetrahydrofolate. Tetrahydrofolate + 2 NAD+ <=> Folate + 2 NADH + 2 H+ (R00937, EC 1.5.1.3). Catalysed by dihydrofolate reductase: APZ15_09115.
- Tetrahydrofolate <=> THF-L-glutamate. ATP + Tetrahydrofolate + L-Glutamate <=> ADP + Orthophosphate + THF-L-glutamate (R00942, EC 6.3.2.17). Catalysed by dihydrofolate synthase / folylpolyglutamate synthase: APZ15_19445.
- Folate => Tetrahydrofolate. Tetrahydrofolate + 2 NADP+ <=> Folate + 2 NADPH + 2 H+ (R00940, EC 1.5.1.3). Catalysed by dihydrofolate reductase: APZ15_09115.
- Dihydrofolate <=> Folate. Dihydrofolate + NADP+ <=> Folate + NADPH + H+ (R02236, EC 1.5.1.3). Catalysed by dihydrofolate reductase: APZ15_09115.
- Tetrahydrobiopterin => 4a-Hydroxytetrahydrobiopterin. L-Phenylalanine + Tetrahydrobiopterin + Oxygen <=> L-Tyrosine + 4a-Hydroxytetrahydrobiopterin (R07211, EC 1.14.16.1). Catalysed by phenylalanine-4-hydroxylase: APZ15_04330.
- 4a-Hydroxytetrahydrobiopterin => Dihydrobiopterin. 4a-Hydroxytetrahydrobiopterin <=> Dihydrobiopterin + H2O (R04734, EC 4.2.1.96). Catalysed by 4a-hydroxytetrahydrobiopterin dehydratase: APZ15_04325.
- 7,8-Dihydrobiopterin => Tetrahydrobiopterin. Tetrahydrobiopterin + NADP+ <=> 7,8-Dihydrobiopterin + NADPH + H+ (R11765, EC 1.5.1.3). Catalysed by dihydrofolate reductase: APZ15_09115.
- Molybdoenzyme molybdenum cofactor => Guanylyl molybdenum cofactor. Molybdoenzyme molybdenum cofactor + GTP <=> Guanylyl molybdenum cofactor + Diphosphate (R11581, EC 2.7.7.77). Catalysed by molybdenum cofactor guanylyltransferase: APZ15_09250.
- Molybdoenzyme molybdenum cofactor => Cytidylyl molybdenum cofactor. Molybdoenzyme molybdenum cofactor + CTP <=> Cytidylyl molybdenum cofactor + Diphosphate (R11582, EC 2.7.7.76). Catalysed by molybdenum cofactor cytidylyltransferase: APZ15_28805.
- Chorismate => 4-Amino-4-deoxychorismate. Chorismate + L-Glutamine <=> 4-Amino-4-deoxychorismate + L-Glutamate (R01716, EC 2.6.1.85). Catalysed by para-aminobenzoate synthetase / 4-amino-4-deoxychorismate lyase: APZ15_07345.
- 4-Amino-4-deoxychorismate => 4-Aminobenzoate. 4-Amino-4-deoxychorismate <=> 4-Aminobenzoate + Pyruvate (R05553, EC 4.1.3.38). Catalysed by para-aminobenzoate synthetase / 4-amino-4-deoxychorismate lyase: APZ15_07345.
- THF-polyglutamate <=> THF-polyglutamate. ATP + THF-polyglutamate(n) + L-Glutamate <=> ADP + Orthophosphate + THF-polyglutamate(n+1) (R04241, EC 6.3.2.17). Catalysed by dihydrofolate synthase / folylpolyglutamate synthase: APZ15_19445.

Other genes on the map
- [EC:3.1.3.1]

Modules complete in this genome
- Tetrahydrofolate biosynthesis, GTP => THF (M00126)
- Molybdenum cofactor biosynthesis, GTP => molybdenum cofactor (M00880)
- PreQ1 biosynthesis, GTP => 7-Aminomethyl-7-deazaguanine (M00988)
